Riboflavin metabolism in an organism or community that the file does not name
Subsystem of SRR9205994.asm1 (Gibbons-Lab/2021_microbiome_course_data), a genome-scale metabolic model of an organism or community that the file does not name. It holds 3 reactions and 5 genes.
The model file names no subsystems; reactions are grouped by the subsystem or pathway that their identifiers have in BiGG, VMH, KEGG or MetaCyc, so a group may be only a fragment of its pathway.

1. Acid phosphatase (FMN) (ACP1_FMN), EC 3.1.3.102, 3.1.3.2
   FMN C17H19N4O9P + H2O => Phosphate + Riboflavin C17H20N4O6  (cytosol)
   Genes: k141_111_178 or k141_37_165

2. GTP cyclohydrolase II (GTPCII)
   GTP + 3 H2O => 2 5 Diamino 6 hydroxy 4 5 phosphoribosylamino pyrimidine + Formate + 2 H+ + Diphosphate  (cytosol)
   Genes: k141_3_173

3. Diaminohydroxyphosphoribosylaminopyrimidine deaminase (DHPPDA)
   2 5 Diamino 6 hydroxy 4 5 phosphoribosylamino pyrimidine + H2O + H+ => 5-Amino-6-(5'-phosphoribosylamino)uracil + Ammonium  (cytosol)
   Genes: k141_37_244 or k141_58_56